One subsystem of 699036.5 (emmamglass/PATHGENN), a genome-scale metabolic model of Clostridioides difficile CF5: 8 reactions and 10 genes.
The model file names no subsystems; reactions are grouped by the subsystem or pathway that their identifiers have in BiGG, VMH, KEGG or MetaCyc, so a group may be only a fragment of its pathway.
The model names genes by KEGG entries, such as thu:AC731_011185. These are probably homologs, not this organism's own genes.

reaction | equation | compartment | EC | gene rule | PMID
Udp-N-Acetylmuramoyl-L-Alanyl-D-Glutamyl-L-Lysine:Alanyl-D-Alanine Ligase (Adp-Forming) | UDP-N-acetylmuramoyl-L-alanyl-D-glutamyl-L-lysine + ATP + Ala-Ala <=> UDP-N-acetylmuramoyl-L-alanyl-D-glutamyl-L-lysyl-D-alanyl-D-alanine + ADP + Phosphate + H+ | cytosol | 6.3.2.10 | thu:AC731_011185 or halk:CUU95_12670 or dsf:UWK_01734 or cdf:CD630_26550 | -
Undecaprenyl-diphosphate phosphohydrolase | Bactoprenyl diphosphate + H2O => Undecaprenylphosphate + Phosphate + 2 H+ | cytosol | 3.6.1.27 | cari:FNU76_10650 or pdc:CDIF630_03270 or cdf:CD630_13320 | -
Udpmurac(Oyl-L-Ala-D-Gamma-Glu-L-Lys-D-Ala-D-Ala):Undecaprenyl-Phosphate Phospho-N-Acetylmuramoyl-Pentapeptide-Transferase | UDPMurAc(oyl-L-Ala-D-gamma-Glu-L-Lys-D-Ala-D-Ala) + Undecaprenylphosphate <=> MurAc(oyl-L-Ala-D-gamma-Glu-L-Lys-D-Ala-D-Ala)-diphospho- undecaprenol + UMP | cytosol | 2.7.8.13 | pdc:CDIF630_02908 | -
Udp-N-Acetylmuramoyl-L-Alanyl-Gamma-D-Glutamyl-Meso-2,6-Diaminopimeloyl-D-Alanyl-D-Alanine:Undecaprenyl-Phosphate Phospho-N-Acetylmuramoyl-Pentapeptide-Transferase | Undecaprenylphosphate + UDP-N-acetylmuramoyl-L-alanyl-D-glutamyl-6-carboxy-L-lysyl-D-alanyl- D-alanine <=> UMP + Undecaprenyl-diphospho-N-acetylmuramoyl-L-alanyl-D-glutamyl-meso-2-6-diaminopimeloyl-D-alanyl-D-alanine | cytosol | 2.7.8.13 | pdc:CDIF630_02908 | -
Udp-N-Acetyl-D-Glucosamine:Undecaprenyl-Diphospho-N-Acetylmuramoyl-L-Alanyl-Gamma-D-Glutamyl-Meso-2,6-Diaminopimeloyl-D-Alanyl-D-Alanine 4-Beta-N-Acetylglucosaminlytransferase | Undecaprenyl-diphospho-N-acetylmuramoyl-L-alanyl-D-glutamyl-meso-2-6-diaminopimeloyl-D-alanyl-D-alanine + UDP-N-acetylglucosamine <=> Undecaprenyl-diphospho-N-acetylmuramoyl--N-acetylglucosamine-L-ala-D-glu-meso-2-6-diaminopimeloyl-D-ala-D-ala + UDP | cytosol | 2.4.1.227 | pdc:CDIF630_02905 or lxy:O159_16300 | -
Udp-N-Acetyl-D-Glucosamine:N-Acetyl-Alpha-D-Muramyl(Oyl-L-Ala-Gamma-D-Glu-L-Lys-D-Ala-D-Ala)-Diphosphoundecaprenol 4-Beta-N-Acetylglucosaminlytransferase | MurAc(oyl-L-Ala-D-gamma-Glu-L-Lys-D-Ala-D-Ala)-diphospho- undecaprenol + UDP-N-acetylglucosamine <=> Undecaprenyl-diphospho-N-acetylmuramoyl-(N-acetylglucosamine)-L-alanyl-gamma-D-glutamyl-L-lysyl-D-alanyl-D-alanine + UDP | cytosol | 2.4.1.227 | pdc:CDIF630_02905 or lxy:O159_16300 | -
UDP-N-acetylmuramoyl-L-alanyl-D-glutamate:L-lysine ligase | ATP + L-Lysine + UDP-N-acetylmuramoyl-L-alanyl-D-glutamate => UDP-N-acetylmuramoyl-L-alanyl-gamma-D-glutamyl-L-lysine + ADP + Phosphate + H+ | cytosol | 6.3.2.7 | - | -
UDP-N-acetylmuramoyl-L-alanyl-D-glutamyl-L-lysine:alanyl-D-alanine | UDP-N-acetylmuramoyl-L-alanyl-gamma-D-glutamyl-L-lysine + ATP + Ala-Ala => UDPMurAc(oyl-L-Ala-D-gamma-Glu-L-Lys-D-Ala-D-Ala) + ADP + Phosphate + H+ | cytosol | 6.3.2.10 | - | -

Genes: thu:AC731_011185, halk:CUU95_12670, dsf:UWK_01734, cdf:CD630_26550, cari:FNU76_10650, pdc:CDIF630_03270, cdf:CD630_13320, pdc:CDIF630_02905, lxy:O159_16300, pdc:CDIF630_02908

Subsystem: Peptidoglycan biosynthesis